One subsystem of AGORA2 Staphylococcus aureus M0513, a genome-scale metabolic model of Staphylococcus aureus M0513, version 2.01: 24 reactions and 18 genes.

1. 4-amino-4-deoxychorismate synthase, EC 2.6.1.85
   chorismate + L-glutamine → 4-amino-4-deoxychorismate + L-glutamate  (cytosol)
   Genes: 1158534.3.951_22.peg or 1158534.3.952_21.peg

2. 4-aminobenzoate synthase, EC 4.1.3.38
   4-amino-4-deoxychorismate → 4-Aminobenzoate + H+ + Pyruvate  (cytosol)
   Genes: 1158534.3.950.peg or 1158534.3.951_22.peg

3. dihydropteroate synthase, EC 2.5.1.15
   2-Amino-4-hydroxy-6-hydroxymethyl-7,8-dihydropteridine + 4-Aminobenzoate → Dihydropteroate + H2O  (cytosol)
   Genes: UIG_RS10095

4. dihydrofolate synthase, EC 6.3.2.12
   ATP + Dihydropteroate + L-glutamate → ADP + 7,8-Dihydrofolate + H+ + phosphate  (cytosol)
   Genes: 1158534.3.2754_11_19.peg

5. dihydrofolate reductase, EC 1.5.1.3
   7,8-Dihydrofolate + NADP+ ⇌ Folate + NADPH  (cytosol)
   Genes: UIG_RS05660

6. Dihydrofolate Reductase, EC 1.5.1.3
   7,8-Dihydrofolate + H+ + NADPH ⇌ NADP+ + 5,6,7,8-Tetrahydrofolate  (cytosol)
   Genes: 1158534.3.297_12.peg

7. TetrahydrofolateL-glutamate gamma-ligase (ADP-forming), EC 6.3.2.17
   ATP + L-glutamate + 5,6,7,8-Tetrahydrofolate → ADP + H+ + phosphate + Tetrahydrofolyl-[Glu](2)  (cytosol)
   Genes: 1158534.3.2754_11_19.peg

8. Formate-Tetrahydrofolate Ligase, EC 6.3.2.17
   ATP + Formate + 5,6,7,8-Tetrahydrofolate → 10-Formyltetrahydrofolate + ADP + phosphate  (cytosol)
   Genes: UIG_RS17455

9. Folylpolyglutamate Synthetase (10Fthf), EC 6.3.2.17
   10-Formyltetrahydrofolate + ATP + 4 L-glutamate → 10-formyltetrahydrofolate-[Glu](5) + ADP + 3 H2O + H+ + phosphate  (cytosol)
   Genes: UIG_RS17780 and UIG_RS17780

10. Methenyltetrahydrofolate Cyclohydrolase, EC 3.5.4.9
   H2O + 5,10-Methenyltetrahydrofolate ⇌ 10-Formyltetrahydrofolate + H+  (cytosol)
   Genes: UIG_RS17455 or (UIG_RS07560 and UIG_RS07560)

11. dihydropteroate synthase, EC 2.5.1.15
   2-Amino-4-hydroxy-6-hydroxymethyl-7,8-dihydropteridine diphosphate + 4-Aminobenzoate → Dihydropteroate + Diphosphate  (cytosol)
   Genes: 1158534.3.1188.peg

12. alkaline phosphatase (Dihydroneopterin), EC 3.1.3.1
   7,8-dihydroneopterin 3-triphosphate(4-) + 3 H2O → Dihydroneopterin + 2 H+ + 3 phosphate  (cytosol)
   Genes: UIG_RS12885

13. dihydroneopterin aldolase, EC 4.1.2.25
   Dihydroneopterin → 2-Amino-4-hydroxy-6-hydroxymethyl-7,8-dihydropteridine + glycolaldehyde  (cytosol)
   Genes: 1158534.3.1187_7.peg

14. 2-amino-4-hydroxy-6-hydroxymethyldihydropteridine diphosphokinase, EC 2.7.6.3
   2-Amino-4-hydroxy-6-hydroxymethyl-7,8-dihydropteridine + ATP → 2-Amino-4-hydroxy-6-hydroxymethyl-7,8-dihydropteridine diphosphate + AMP + H+  (cytosol)
   Genes: 1158534.3.1186.peg

15. Meso-diaminopimelate D-dehydrogenase, EC 1.4.1.16
   meso-2,6-Diaminoheptanedioate + H2O + NADP+ ⇌ H+ + L-2-Amino-6-oxopimelate + NADPH + Ammonium  (cytosol)
   Genes: 1158534.3.323.peg

16. Dihydroneopterin triphosphate pyrophosphatase, EC 3.6.1.-
   7,8-dihydroneopterin 3-triphosphate(4-) + H2O → Dihydroneopterin monophosphate + H+ + Diphosphate  (cytosol)

17. Dihydroneopterin monophosphate dephosphorylase, EC 3.6.1.-
   Dihydroneopterin monophosphate + H2O → Dihydroneopterin + phosphate  (cytosol)

18. 5-Formethyltetrahydrofolate Cyclo-Ligase, EC 6.3.3.2
   5-formyltetrahydrofolate(2-) + ATP → ADP + 5,10-Methenyltetrahydrofolate + phosphate  (cytosol)
   Genes: UIG_RS04760

19. Methylenetetrahydrofolate Dehydrogenase (NADP), EC 1.5.1.5
   5,10-Methylenetetrahydrofolate + NADP+ ⇌ 5,10-Methenyltetrahydrofolate + NADPH  (cytosol)
   Genes: UIG_RS07560 and UIG_RS07560

20. methylenetetrahydrofolate reductase NADPH2, EC 1.5.1.20
   5-Methyltetrahydrofolate + NADP+ ⇌ 2 H+ + 5,10-Methylenetetrahydrofolate + NADPH  (cytosol)
   Genes: UIG_RS10840

21. GTP 7, 8-8, 9-Dihydrolase, EC 3.5.4.16
   GTP + H2O → Formamidopyrimidine nucleoside triphosphate  (cytosol)
   Genes: UIG_RS09765

22. Formamidopyrimidine Nucleoside Triphosphate 7, 8-8, 9-Dihydrolase, EC 3.5.4.16
   Formamidopyrimidine nucleoside triphosphate + H2O → 2,5-Diaminopyrimidine nucleoside triphosphate + Formate + H+  (cytosol)
   Genes: UIG_RS09765

23. GTP 7, 8-8, 9-Dihydrolase, EC 3.5.4.16
   2,5-Diaminopyrimidine nucleoside triphosphate → 2,5-Diamino-6-(5-triphosphoryl-3,4-trihydroxy-2-oxopentyl)- amino-4-oxopyrimidine  (cytosol)
   Genes: UIG_RS09765

24. 2-Amino-4-Hydroxy-6- (Erythro-1, 2, 3-Trihydroxypropyl) Dihydropteridine Triphosphate 7, 8-8, 9-Dihydrolase, EC 3.5.4.16
   7,8-dihydroneopterin 3-triphosphate(4-) + H2O → 2,5-Diamino-6-(5-triphosphoryl-3,4-trihydroxy-2-oxopentyl)- amino-4-oxopyrimidine  (cytosol)
   Genes: UIG_RS09765

Genes: 1158534.3.950.peg, 1158534.3.951_22.peg, 1158534.3.952_21.peg, UIG_RS12885, 1158534.3.323.peg, UIG_RS05660, 1158534.3.297_12.peg, 1158534.3.2754_11_19.peg, 1158534.3.1187_7.peg, UIG_RS10095, 1158534.3.1188.peg, UIG_RS17780, UIG_RS04760, UIG_RS17455, 1158534.3.1186.peg, UIG_RS10840, UIG_RS07560, UIG_RS09765

Subsystem: Folate metabolism